35790.36 (emmamglass/PATHGENN): Glycerolipid metabolism
Organism: Rickettsia japonica
4 reactions and 3 genes.
The model file names no subsystems; reactions are grouped by the subsystem or pathway that their identifiers have in BiGG, VMH, KEGG or MetaCyc, so a group may be only a fragment of its pathway.
The model names genes by KEGG entries, such as apr:Apre_0330. These are probably homologs, not this organism's own genes.

1. ATP:1,2-diacylglycerol 3-phosphotransferase (rxn06139_c), EC 2.7.1.107
   1,2-Diacyl-sn-glycerol + ATP <=> 1,2-diacyl-sn-glycerol 3-phosphate + ADP + H+  (cytosol)
   Genes: apr:Apre_0330

2. Sn-Glycerol-3-Phosphate Phosphohydrolase (rxn00610_c), EC 3.1.3.21
   Glycerol-3-phosphate + H2O => Glycerol + Phosphate  (cytosol)
   Genes: bamc:U471_05410

3. Glycerol:NAD+ oxidoreductase (rxn00763_c), EC 1.1.1.-, 1.1.1.1, 1.1.1.21
   NAD + Glycerol <=> D-Glyceraldehyde + NADH + H+  (cytosol)

4. UDPglucose:1,2-diacylglycerol 3-D-glucosyltransferase (rxn06219_c), EC 2.4.1.157, 2.4.1.336
   UDP-glucose + 1,2-Diacyl-sn-glycerol <=> Glcbeta1->3acyl2Gro + UDP  (cytosol)
   Genes: taci:TDSAC_0171